One subsystem of Rectum.out.p_ctg.gfa.seq.fa.len.linear.fa.bin.1271 (ParkinsonLab/ChickenGIT_modeling), a genome-scale metabolic model of an organism or community that the file does not name: 53 reactions and 5 genes.

- H+ + NADH + (2E)-Dodecenoyl-[acp] -> NAD + Dodecanoyl-ACP in the cytosol. Dodecanoyl-[acyl-carrier protein]:malonyl-CoA C-acyltransferase(decarboxylating, oxoacyl- and enoyl-reducing) (EC 2.3.1.85, 2.3.1.86), encoded by sequence_1_449781_450443 or sequence_1_455707_456465 or sequence_1_931635_930046.
- H+ + Dodecanoyl-ACP + Malonyl-acyl-carrierprotein- -> CO2 + 3-oxotetradecanoyl-acp + ACP in the cytosol. dodecanoyl-[acyl-carrier-protein]:malonyl-[acyl-carrier-protein] C-acyltransferase (decarboxylating) (EC 2.3.1.179, 2.3.1.41), encoded by sequence_1_449781_450443 or sequence_1_450465_451688 or sequence_1_931635_930046.
- H2O + Dodecanoyl-ACP -> H+ + ACP + ddca in the cytosol. Dodecanoyl-[acyl-carrier-protein] hydrolase (EC 3.1.2.21), encoded by sequence_1_1069563_1067371.
- (R)-3-Hydroxybutanoyl-[acyl-carrier protein] -> H2O + But-2-enoyl-[acyl-carrier protein] in the cytosol. (3R)-3-Hydroxybutanoyl-[acyl-carrier-protein] hydro-lyase (EC 4.2.1.59, 4.2.1.58, 4.2.1.60, 4.2.1.61), no gene assigned.
- H+ + NADH + But-2-enoyl-[acyl-carrier protein] -> NAD + Butyryl-ACP in the cytosol. Butyryl-[acyl-carrier protein]:malonyl-CoA C-acyltransferase(decarboxylating, oxoacyl- and enoyl-reducing) (EC 2.3.1.85, 2.3.1.86), encoded by sequence_1_449781_450443 or sequence_1_455707_456465 or sequence_1_931635_930046.
- H+ + Butyryl-ACP + Malonyl-acyl-carrierprotein- -> CO2 + 3-Oxohexanoyl-[acp] + ACP in the cytosol. butyryl-[acyl-carrier protein]:malonyl-[acyl-carrier-protein] C-acyltransferase (decarboxylating) (EC 2.3.1.179, 2.3.1.41), encoded by sequence_1_449781_450443 or sequence_1_450465_451688 or sequence_1_931635_930046.
- H+ + NADPH + But-2-enoyl-[acyl-carrier protein] -> NADP + Butyryl-ACP in the cytosol. Butyryl-[acyl-carrier protein]:malonyl-CoA C-acyltransferase(decarboxylating, oxoacyl- and enoyl-reducing and thioester-hydrolysing) (EC 1.3.1.39, 1.3.1.10), encoded by sequence_1_455707_456465.
- (R)-3-Hydroxyacyl-[acyl-carrier protein] <-> H2O + But-2-enoyl-[acyl-carrier protein] in the cytosol. 3-hydroxyacyl-[acyl-carrier-protein] dehydratase (n-C4:0) (EC 4.2.1.59, 4.2.1.58, 4.2.1.60, 4.2.1.61), no gene assigned.
- D-3-Hydroxyhexanoyl-[acp] <-> H2O + (2E)-Hexenoyl-[acp] in the cytosol. (3R)-3-Hydroxybutanoyl-[acyl-carrier-protein] hydro-lyase (EC 2.3.1.85, 2.3.1.86), encoded by sequence_1_449781_450443 or sequence_1_931635_930046.
- H+ + NADH + (2E)-Hexenoyl-[acp] -> NAD + Hexanoyl-ACP in the cytosol. Hexanoyl-[acyl-carrier protein]:malonyl-CoA C-acyltransferase(decarboxylating, oxoacyl- and enoyl-reducing) (EC 2.3.1.85, 2.3.1.86), encoded by sequence_1_449781_450443 or sequence_1_455707_456465 or sequence_1_931635_930046.
- H+ + Hexanoyl-ACP + Malonyl-acyl-carrierprotein- -> CO2 + 3-oxooctanoyl-acp + ACP in the cytosol. hexanoyl-[acyl-carrier protein]:malonyl-[acyl-carrier-protein] C-acyltransferase (decarboxylating) (EC 2.3.1.179, 2.3.1.41), encoded by sequence_1_449781_450443 or sequence_1_450465_451688 or sequence_1_931635_930046.
- H+ + NADPH + (2E)-Hexenoyl-[acp] -> NADP + Hexanoyl-ACP in the cytosol. Hexanoyl-[acyl-carrier protein]:oxoacyl- and enoyl-reducing and thioester-hydrolysing) (EC 2.3.1.86, 2.3.1.85), encoded by sequence_1_449781_450443 or sequence_1_455707_456465.
- R-3-hydroxypalmitoyl-acyl-carrierprotein- <-> H2O + (2E)-Hexadecenoyl-[acp] in the cytosol. (3R)-3-Hydroxypalmitoyl-[acyl-carrier-protein] hydro-lyase (EC 2.3.1.85, 2.3.1.86), encoded by sequence_1_449781_450443 or sequence_1_931635_930046.
- H+ + NADH + (2E)-Hexadecenoyl-[acp] -> NAD + hexadecanoyl-acp in the cytosol. Hexadecanoyl-[acyl-carrier protein]:malonyl-CoA C-acyltransferase(decarboxylating, oxoacyl- and enoyl-reducing) (EC 2.3.1.85, 2.3.1.86), encoded by sequence_1_449781_450443 or sequence_1_455707_456465 or sequence_1_931635_930046.
- H+ + NADPH + (2E)-Hexadecenoyl-[acp] -> NADP + hexadecanoyl-acp in the cytosol. Hexadecanoyl-[acyl-carrier protein:malonyl-CoA C-acyltransferase(decarboxylating, oxoacyl- and enoyl-reducing and thioester-hydrolysing) (EC 2.3.1.86, 2.3.1.85), encoded by sequence_1_449781_450443 or sequence_1_455707_456465.
- H+ + NADH + (2E)-Hexadecenoyl-[acp] -> NAD + Palmitoyl-ACP in the cytosol. trans hexadecenoyl-[acp] reductase (EC 1.3.1.9), encoded by sequence_1_455707_456465.
- H+ + NADPH + (2E)-Hexadecenoyl-[acp] <-> NADP + Palmitoyl-ACP in the cytosol. trans hexadecenoyl-[acp] reductase (NADPH, B-specific) (EC 1.3.1.10, 1.3.1.104, 1.3.1.39), encoded by sequence_1_455707_456465.
- (R)-3-Hydroxydecanoyl-[acyl-carrier protein] <-> H2O + (2E)-Decenoyl-[acp] in the cytosol. (3R)-3-Hydroxybutanoyl-[acyl-carrier-protein] hydro-lyase (EC 2.3.1.85, 2.3.1.86), encoded by sequence_1_449781_450443 or sequence_1_931635_930046.
- H+ + NADH + (2E)-Decenoyl-[acp] -> NAD + Decanoyl-ACP in the cytosol. Decanoyl-[acyl-carrier protein]:malonyl-CoA C-acyltransferase(decarboxylating, oxoacyl- and enoyl-reducing) (EC 2.3.1.85, 2.3.1.86), encoded by sequence_1_449781_450443 or sequence_1_455707_456465 or sequence_1_931635_930046.
- H+ + Decanoyl-ACP + Malonyl-acyl-carrierprotein- -> CO2 + 3-oxododecanoyl-acp + ACP in the cytosol. Decanoyl-[acyl-carrier protein]:malonyl-[acyl-carrier-protein] C-acyltransferase (decarboxylating) (EC 2.3.1.179, 2.3.1.41), encoded by sequence_1_449781_450443 or sequence_1_450465_451688 or sequence_1_931635_930046.
- H2O + Decanoyl-ACP -> H+ + ACP + Decanoate in the cytosol. fatty-acyl-ACP hydrolase (EC 3.1.2.14), no gene assigned.
- H+ + NADPH + (2E)-Decenoyl-[acp] -> NADP + Decanoyl-ACP in the cytosol. Decanoyl-[acyl-carrier protein]:malonyl-CoA C-acyltransferase(decarboxylating, oxoacyl- and enoyl-reducing and thioester-hydrolysing) (EC 2.3.1.86, 2.3.1.85), encoded by sequence_1_449781_450443 or sequence_1_455707_456465.
- (R)-3-Hydroxyoctanoyl-[acyl-carrier protein] -> H2O + (2E)-Octenoyl-[acp] in the cytosol. (3R)-3-Hydroxybutanoyl-[acyl-carrier-protein] hydro-lyase (EC 2.3.1.85, 2.3.1.86), encoded by sequence_1_449781_450443 or sequence_1_931635_930046.
- H+ + NADH + (2E)-Octenoyl-[acp] -> NAD + Octanoyl-ACP in the cytosol. Octanoyl-[acyl-carrier protein]:malonyl-CoA C-acyltransferase(decarboxylating, oxoacyl- and enoyl-reducing) (EC 2.3.1.85, 2.3.1.86), encoded by sequence_1_449781_450443 or sequence_1_455707_456465 or sequence_1_931635_930046.
- H+ + Octanoyl-ACP + Malonyl-acyl-carrierprotein- -> CO2 + 3-oxodecanoyl-acp + ACP in the cytosol. Octanoyl-[acyl-carrier protein]:malonyl-[acyl-carrier-protein] C-acyltransferase (decarboxylating) (EC 2.3.1.179, 2.3.1.41), encoded by sequence_1_449781_450443 or sequence_1_450465_451688 or sequence_1_931635_930046.
- H2O + Octanoyl-ACP -> H+ + ACP + octanoate in the cytosol. fatty-acyl-ACP hydrolase (EC 3.1.2.14), no gene assigned.
- H+ + NADPH + (2E)-Octenoyl-[acp] -> NADP + Octanoyl-ACP in the cytosol. Octanoyl-[acyl-carrier protein]:malonyl-CoA C-acyltransferase(decarboxylating, oxoacyl- and enoyl-reducing and thioester-hydrolysing) (EC 2.3.1.86, 2.3.1.85), encoded by sequence_1_449781_450443 or sequence_1_455707_456465.
- HMA <-> H2O + (2E)-Tetradecenoyl-[acp] in the cytosol. (3R)-3-Hydroxypalmitoyl-[acyl-carrier-protein] hydro-lyase (EC 2.3.1.85, 2.3.1.86), encoded by sequence_1_449781_450443 or sequence_1_931635_930046.
- H+ + NADH + (2E)-Tetradecenoyl-[acp] -> NAD + Myristoyl-ACP in the cytosol. Tetradecanoyl-[acyl-carrier protein]:malonyl-CoA C-acyltransferase(decarboxylating, oxoacyl- and enoyl-reducing) (EC 2.3.1.85, 2.3.1.86), encoded by sequence_1_449781_450443 or sequence_1_455707_456465 or sequence_1_931635_930046.
- H+ + Myristoyl-ACP + Malonyl-acyl-carrierprotein- -> CO2 + 3-oxohexadecanoyl-acp + ACP in the cytosol. Tetradecanoyl-[acyl-carrier protein]:malonyl-[acyl-carrier-protein] C-acyltransferase (decarboxylating) (EC 2.3.1.179, 2.3.1.41), encoded by sequence_1_449781_450443 or sequence_1_450465_451688 or sequence_1_931635_930046.
- H2O + Myristoyl-ACP -> H+ + ACP + Myristic acid in the cytosol. fatty-acyl-ACP hydrolase (EC 3.1.2.14), no gene assigned.
- H+ + NADPH + (2E)-Tetradecenoyl-[acp] -> NADP + Myristoyl-ACP in the cytosol. Tetradecanoyl-[acyl-carrier protein]:malonyl-CoA C-acyltransferase(decarboxylating, oxoacyl- and enoyl-reducing and thioester-hydrolysing) (EC 2.3.1.86, 2.3.1.85), encoded by sequence_1_449781_450443 or sequence_1_455707_456465.
- H+ + Malonyl-acyl-carrierprotein- + Acetyl-ACP -> CO2 + Acetoacetyl-ACP + ACP in the cytosol. Acyl-[acyl-carrier-protein]:malonyl-[acyl-carrier-protein] C-acyltransferase (decarboxylating) (EC 2.3.1.179, 2.3.1.41), encoded by sequence_1_449781_450443 or sequence_1_450465_451688 or sequence_1_931635_930046.
- H+ + NADPH + (2E)-Dodecenoyl-[acp] -> NADP + Dodecanoyl-ACP in the cytosol. Dodecanoyl-[acyl-carrier protein]: malonyl-CoA C-acyltransferase(decarboxylating, oxoacyl- and enoyl-reducing and thioester-hydrolysing) (EC 2.3.1.86, 2.3.1.85), encoded by sequence_1_449781_450443 or sequence_1_455707_456465.
- H+ + NADH + trans-2,3-Dehydroacyl-[acyl-carrier protein] -> NAD + Acyl-[acyl-carrier protein] in the cytosol. acyl-[acyl-carrier-protein]:NAD+ oxidoreductase (EC 1.3.1.9), encoded by sequence_1_455707_456465.
- H+ + NADPH + trans-2,3-Dehydroacyl-[acyl-carrier protein] -> NADP + Acyl-[acyl-carrier protein] in the cytosol. Acyl-[acyl-carrier protein]:NADP+ oxidoreductase (A-specific) (EC 1.3.1.10, 1.3.1.104, 1.3.1.39), encoded by sequence_1_455707_456465.
- R-3-hydroxypalmitoyl-acyl-carrierprotein- <-> H2O + 2-Hexadecenoyl-[acyl-carrier protein] in the cytosol. (3R)-3-Hydroxypalmitoyl-[acyl-carrier protein] hydro-lyase (EC 4.2.1.59, 4.2.1.58, 4.2.1.60, 4.2.1.61), no gene assigned.
- H+ + NADH + (2E)-Octadecenoyl-[acp] -> NAD + Stearoyl-[acyl-carrier protein] in the cytosol. rxn07579 (EC 1.3.1.9), encoded by sequence_1_455707_456465.
- H2O + Stearoyl-[acyl-carrier protein] -> H+ + ACP + ocdca in the cytosol. RXN-9548 (EC 3.1.2.14), no gene assigned.
- (R)-3-hydroxy-cis-dodec-5-enoyl-[acyl-carrier protein] -> H2O + trans-3-cis-5-dodecenoyl-[acyl-carrier protein] in the cytosol. 3-hydroxyacyl-[acyl-carrier-protein] dehydratase (n-C12:1) (EC 4.2.1.59, 4.2.1.58, 4.2.1.60, 4.2.1.61), no gene assigned.
- H+ + NADH + trans-3-cis-5-dodecenoyl-[acyl-carrier protein] <-> NAD + cis-dodec-5-enoyl-[acyl-carrier protein] in the cytosol. enoyl-[acyl-carrier-protein] reductase (NADH) (n-C12:1) (EC 1.3.1.9), encoded by sequence_1_455707_456465.
- H+ + NADPH + trans-3-cis-5-dodecenoyl-[acyl-carrier protein] <-> NADP + cis-dodec-5-enoyl-[acyl-carrier protein] in the cytosol. enoyl-[acyl-carrier-protein] reductase (NADPH) (n-C12:1) (EC 1.3.1.39, 1.3.1.10), encoded by sequence_1_455707_456465.
- (R)-3-hydroxy-cis-myristol-7-eoyl-[acyl-carrier protein] -> H2O + trans-3-cis-7-myristoleoyl-[acyl-carrier protein] in the cytosol. 3-hydroxyacyl-[acyl-carrier-protein] dehydratase (n-C14:1) (EC 4.2.1.59, 4.2.1.58, 4.2.1.60, 4.2.1.61), no gene assigned.
- H+ + NADH + trans-3-cis-7-myristoleoyl-[acyl-carrier protein] <-> NAD + Tetradecenoyl-ACP in the cytosol. enoyl-[acyl-carrier-protein] reductase (NADH) (n-C14:1) (EC 1.3.1.9), encoded by sequence_1_455707_456465.
- H+ + NADPH + trans-3-cis-7-myristoleoyl-[acyl-carrier protein] <-> NADP + Tetradecenoyl-ACP in the cytosol. enoyl-[acyl-carrier-protein] reductase (NADPH) (n-C14:1) (EC 1.3.1.39, 1.3.1.10), encoded by sequence_1_455707_456465.
- (R)-3-hydroxy-cis-palm-9-eoyl-[acyl-carrier protein] -> H2O + trans-3-cis-9-palmitoleoyl-[acyl-carrier protein] in the cytosol. 3-hydroxyacyl-[acyl-carrier-protein] dehydratase (n-C16:1) (EC 4.2.1.59, 4.2.1.58, 4.2.1.60, 4.2.1.61), no gene assigned.
- H+ + NADH + trans-3-cis-9-palmitoleoyl-[acyl-carrier protein] <-> NAD + Hexadecenoyl-ACP in the cytosol. enoyl-[acyl-carrier-protein] reductase (NADH) (n-C16:1) (EC 1.3.1.9), encoded by sequence_1_455707_456465.
- H+ + NADPH + trans-3-cis-9-palmitoleoyl-[acyl-carrier protein] <-> NADP + Hexadecenoyl-ACP in the cytosol. enoyl-[acyl-carrier-protein] reductase (NADPH) (n-C16:1) (EC 1.3.1.39, 1.3.1.10), encoded by sequence_1_455707_456465.
- R-3-Hydroxyoctadecanoyl-acyl-carrierprotein- -> H2O + trans-octadec-2-enoyl-[acyl-carrier protein] in the cytosol. 3-hydroxyacyl-[acyl-carrier-protein] dehydratase (n-C18:0) (EC 4.2.1.59, 4.2.1.58, 4.2.1.60, 4.2.1.61), no gene assigned.
- (R)-3-hydroxy-cis-vacc-11-enoyl-[acyl-carrier protein] -> H2O + trans-3-cis-11-vacceoyl-[acyl-carrier protein] in the cytosol. 3-hydroxyacyl-[acyl-carrier-protein] dehydratase (n-C18:1) (EC 4.2.1.59, 4.2.1.58, 4.2.1.60, 4.2.1.61), no gene assigned.
- H+ + NADH + trans-3-cis-11-vacceoyl-[acyl-carrier protein] <-> NAD + Octadecenoyl-ACP in the cytosol. enoyl-[acyl-carrier-protein] reductase (NADH) (n-C18:1) (EC 1.3.1.9), encoded by sequence_1_455707_456465.
- H+ + NADPH + trans-3-cis-11-vacceoyl-[acyl-carrier protein] <-> NADP + Octadecenoyl-ACP in the cytosol. enoyl-[acyl-carrier-protein] reductase (NADPH) (n-C18:1) (EC 1.3.1.39, 1.3.1.10), encoded by sequence_1_455707_456465.
- H2O + Octadecanoyl-ACP -> H+ + ACP + ocdca in the cytosol. fatty-acyl-ACP hydrolase (EC 3.1.2.14), no gene assigned.

Subsystem: anteiso-branched-chain fatty acid biosynthesis